# Cardiolipin Biosynthesis CL(11:0/14:0/i-17:0/20:0) (PW260431)

Organism: Mus musculus
Category: Metabolic
Propagated by homology from PW185931

## Summary
Cardiolipin (CL) is an important component of the inner mitochondrial membrane where it constitutes about 20% of the total lipid composition. It is essential for the optimal function of numerous enzymes that are involved in mitochondrial energy metabolism (Wikipedia). Cardiolipin biosynthesis occurs mainly in the mitochondria, but there also exists an alternative synthesis route for CDP-diacylglycerol that takes place in the endoplasmic reticulum. This second route may supplement this pathway. All membrane-localized enzymes are coloured dark green in the image. First, dihydroxyacetone phosphate (or glycerone phosphate) from glycolysis is used by the cytosolic enzyme glycerol-3-phosphate dehydrogenase [NAD(+)] to synthesize sn-glycerol 3-phosphate. Second, the mitochondrial outer membrane enzyme glycerol-3-phosphate acyltransferase esterifies an acyl-group to the sn-1 position of sn-glycerol 3-phosphate to form 1-acyl-sn-glycerol 3-phosphate (lysophosphatidic acid or LPA). Third, the enzyme 1-acyl-sn-glycerol-3-phosphate acyltransferase converts LPA into phosphatidic acid (PA or 1,2-diacyl-sn-glycerol 3-phosphate) by esterifying an acyl-group to the sn-2 position of the glycerol backbone. PA is then transferred to the inner mitochondrial membrane to continue cardiolipin synthesis. Fourth, magnesium-dependent phosphatidate cytidylyltransferase catalyzes the conversion of PA into CDP-diacylglycerol. Fifth, CDP-diacylglycerol--glycerol-3-phosphate 3-phosphatidyltransferase synthesizes phosphatidylglycerophosphate (PGP). Sixth, phosphatidylglycerophosphatase and protein-tyrosine phosphatase dephosphorylates PGP to form phosphatidylglycerol (PG). Last, cardiolipin synthase catalyzes the synthesis of cardiolipin by transferring a phosphatidyl group from a second CDP-diacylglycerol to PG. It requires a divalent metal cation cofactor.